A KEGG organism pathway
Organism: Lactiplantibacillus plantarum 16 (Prokaryotes > Bacteria > Bacilli > Lactiplantibacillus)
Projected from a reference pathway through KEGG orthologs, so not all of it need apply to this organism.

Reactions:
* Penicillin => 6-Aminopenicillanate. Penicillin + H2O <=> Carboxylate + 6-Aminopenicillanate (R02170, EC 3.5.1.11). Catalysed by penicillin V amidase: Lp16_0067, Lp16_2042, Lp16_2646.
* Penicillin => Penicilloic acid. Penicillin + H2O <=> Penicilloic acid (R06363, EC 3.5.2.6). Catalysed by beta-lactamase class A: Lp16_0422, Lp16_1841.

This pathway is Penicillin and cephalosporin biosynthesis - Lactiplantibacillus plantarum 16.
KEGG pathway lpz00311
Class: Metabolism > Biosynthesis of other secondary metabolites
